Cholesterol degradation in an organism or community that the file does not name
Subsystem of 1018_or_mb1_mdr_rdr_dp_mb2_lib_bz_fix (JorgeAEP/JorgeEspejel_MasterThesis), a genome-scale metabolic model of an organism or community that the file does not name. It holds 30 reactions and 13 genes.
The model file names no subsystems; reactions are grouped by the subsystem or pathway that their identifiers have in BiGG, VMH, KEGG or MetaCyc, so a group may be only a fragment of its pathway.

1. MNXR6103 (CHOD)
   Chsterol c + O2 => Cholest-4-en-3-one + Hydrogen peroxide  (cytosol)
   Genes: ALHEKM_06060

2. MNXR19061 (CYP1)
   H+ + NADH + O2 + Cholest-4-en-3-one => H2O + NAD+ + 26-Hydroxycholest-4-en-3-one  (cytosol)
   Genes: ALHEKM_05331

3. CYP2
   26-Hydroxycholest-4-en-3-one + NAD+ => H+ + NADH + 26-Oxocholest-4-en-3-one  (cytosol)
   Genes: ALHEKM_05331

4. CYP3
   H+ + NADH + O2 + 26-Oxocholest-4-en-3-one => 26-Carboxycholest-4-en-3-one + H2O + NAD+  (cytosol)
   Genes: ALHEKM_05331

5. MNXR86378 (FADD17)
   ATP + 26-Carboxycholest-4-en-3-one + CoA + 3 H+ => ADP + CoA-cholest-4-en-3-one C8 side chain + Phosphate  (cytosol)

6. MNXR87732 (FADE281)
   FAD + CoA-cholest-4-en-3-one C8 side chain => FADH2 + CoA-24-ene-cholest-4-en-3-one C8 side chain  (cytosol)

7. ECHA191
   CoA-24-ene-cholest-4-en-3-one C8 side chain + H2O <=> CoA-24-hydroxy-cholest-4-en-3-one C8 side chain  (cytosol)

8. FADB2
   CoA-24-hydroxy-cholest-4-en-3-one C8 side chain + NAD+ => H+ + NADH + CoA-24-one-cholest-4-en-3-one C8 side chain  (cytosol)
   Genes: ALHEKM_05133

9. MNXR76950 (FADE51)
   CoA + CoA-24-one-cholest-4-en-3-one C8 side chain => CoA-cholest-4-en-3-one C5 side chain + Propanoyl-CoA  (cytosol)

10. MNXR87732 (CHOLCOA)
   FAD + CoA-cholest-4-en-3-one C5 side chain => FADH2 + CoA-22-ene-cholest-4-en-3-one C5 side chain  (cytosol)

11. ECHA192
   CoA-22-ene-cholest-4-en-3-one C5 side chain + H2O <=> CoA-22-hydroxy-cholest-4-en-3-one C5 side chain  (cytosol)

12. FADB3
   CoA-22-hydroxy-cholest-4-en-3-one C5 side chain + NAD+ => H+ + NADH + CoA-22-one-cholest-4-en-3-one C5 side chain  (cytosol)
   Genes: ALHEKM_05133

13. MNXR22325 (FADE52)
   CoA + CoA-22-one-cholest-4-en-3-one C5 side chain => Acetyl-CoA + CoA-cholest-4-en-3-one C3 side chain  (cytosol)

14. MNXR87738 (FADE282)
   FAD + CoA-cholest-4-en-3-one C3 side chain => FADH2 + CoA-20-ene-cholest-4-en-3-one C5 side chain  (cytosol)

15. ECHA193
   CoA-20-ene-cholest-4-en-3-one C5 side chain + H2O <=> CoA-20-hydroxy-cholest-4-en-3-one C5 side chain  (cytosol)

16. MNXR76960 (PRCOA1)
   CoA-20-hydroxy-cholest-4-en-3-one C5 side chain => Androst-4-ene-3,17-dione + 4 H+ + Propanoyl-CoA  (cytosol)
   Genes: ALHEKM_00888

17. MNXR85993 (KSTD)
   Androst-4-ene-3,17-dione + NAD+ => Androsta-1,4-diene-3,17-dione + H+ + NADH  (cytosol)
   Genes: ALHEKM_05307

18. R09860 (KSH)
   Androsta-1,4-diene-3,17-dione + H+ + NADH + O2 => 9alpha-Hydroxyandrosta-1,4-diene-3,17-dione + H2O + NAD+  (cytosol)

19. MNXR19078 (3HSA)
   9alpha-Hydroxyandrosta-1,4-diene-3,17-dione => Secophenol  (cytosol)

20. MNXR75761 (HSA)
   Reduced FMN + O2 + Secophenol => FMN + H2O + 3,4-Dihydroxy-9,10-secoandrosta-1,3,5(10)-triene-9,17-dione  (cytosol)
   Genes: ALHEKM_02959 and ALHEKM_05367

21. R04597 (HSAC)
   3,4-Dihydroxy-9,10-secoandrosta-1,3,5(10)-triene-9,17-dione + O2 => 9,10-disecoandrosta-1(10),2-dien-4-oate + H+  (cytosol)

22. MNXR76953 (HDAD)
   9,10-disecoandrosta-1(10),2-dien-4-oate + H2O => (2Z,4Z)-2-Hydroxyhexa-2,4-dienoic acid + 3-[(3aS,4S,7aS)-7a-Methyl-1,5-dioxo-octahydro-1H-inden-4-yl]propanoic acid  (cytosol)
   Genes: ALHEKM_05785

23. R09960 (HSAE)
   H2O + (2Z,4Z)-2-Hydroxyhexa-2,4-dienoic acid => 4-Hydroxy-2-oxohexanoic acid + H+  (cytosol)
   Genes: ALHEKM_04730

24. MNXR22341 (FADD3)
   ATP + CoA + 3-[(3aS,4S,7aS)-7a-Methyl-1,5-dioxo-octahydro-1H-inden-4-yl]propanoic acid => 3-[(3aS,4S,7aS)-7a-Methyl-1,5-dioxo-octahydro-1H-inden-4-yl]propanoyl-CoA; + Diphosphate + AMP  (cytosol)
   Genes: ALHEKM_01107 and ALHEKM_01108

25. HIPB
   H+ + 3-[(3aS,4S,7aS)-7a-Methyl-1,5-dioxo-octahydro-1H-inden-4-yl]propanoyl-CoA; + NADH => 5-hydroxy-3-[(3aS,4S,5R,7aS)-7a-methyl-1,5-dioxo-octahydro-1H-inden-4-yl]propanoyl-CoA + NAD+  (cytosol)

26. MNXR87739 (FADE30)
   FAD + 5-hydroxy-3-[(3aS,4S,5R,7aS)-7a-methyl-1,5-dioxo-octahydro-1H-inden-4-yl]propanoyl-CoA => FADH2 + (2E)-3-[(3aS,4S,5R,7aS)-5-hydroxy-7a-methyl-1-oxo-octahydro-1H-inden-4-yl]prop-2-enoyl-CoA  (cytosol)
   Genes: ALHEKM_05366

27. MNXR84970 (ECHA20)
   H2O + (2E)-3-[(3aS,4S,5R,7aS)-5-hydroxy-7a-methyl-1-oxo-octahydro-1H-inden-4-yl]prop-2-enoyl-CoA => 3-[(3aS,4S,5R,7aS)-5-hydroxy-7a-methyl-1-oxo-octahydro-1H-inden-4-yl]-3-hydroxypropanoyl-CoA  (cytosol)

28. MNXR22345 (CHCD)
   3-[(3aS,4S,5R,7aS)-5-hydroxy-7a-methyl-1-oxo-octahydro-1H-inden-4-yl]-3-hydroxypropanoyl-CoA + NAD+ => H+ + 3-[(3aS,4S,5R,7aS)-5-hydroxy-7a-methyl-1-oxo-octahydro-1H-inden-4-yl]-3-oxopropanoyl-CoA + NADH  (cytosol)

29. HIAA
   H2O + 3-[(3aS,4S,5R,7aS)-5-hydroxy-7a-methyl-1-oxo-octahydro-1H-inden-4-yl]-3-oxopropanoyl-CoA => Acetyl-CoA + 3-[(3aS,4S,5R,7aS)-5-hydroxy-7a-methyl-1-oxo-octahydro-1H-indene-4-carboxylate  (cytosol)

30. MNXR19104 (CHOL1)
   Chsterol c + NAD+ => Cholest-4-en-3-one + H+ + NADH  (cytosol)
   Genes: ALHEKM_07101